Ascorbate and aldarate metabolism - Alteromonas mediterranea DE
KEGG pathway amc00053
Organism: Alteromonas mediterranea DE (Prokaryotes > Bacteria > other Gammaproteobacteria > Alteromonas)
Genes are placed on KEGG's reference pathway by orthology. The organism may not use every step.
Only part of this genome's gene assignments is listed here.
Class: Metabolism > Carbohydrate metabolism

UDP-GlcA/GalA biosynthesis, UDP-Glc => UDP-GlcA => UDP-GalA (module M00999, complete in this genome)
1) UDP-glucose => UDP-glucuronate. UDP-glucose + H2O + 2 NAD+ <=> UDP-glucuronate + 2 NADH + 2 H+ (R00286, EC 1.1.1.22). Catalysed by UDPglucose 6-dehydrogenase: MADE_1013795.
2) UDP-glucuronate <=> UDP-D-galacturonate (R01385, EC 5.1.3.6). Catalysed by UDP-glucuronate 4-epimerase: MADE_1013075.

Further reactions
  D-Glucuronolactone <=> D-Glucarate. D-Glucuronolactone + NAD+ + 2 H2O <=> D-Glucarate + NADH + H+ (R02957, EC 1.2.1.3). Catalysed by aldehyde dehydrogenase (NAD+): MADE_1002940.
  2,5-Dioxopentanoate <=> 2-Oxoglutarate. 2,5-Dioxopentanoate + NADP+ + H2O <=> 2-Oxoglutarate + NADPH + H+ (R00264, EC 1.2.1.3). Catalysed by aldehyde dehydrogenase (NAD+): MADE_1002940.

Modules complete in this genome
  UDP-GlcA/GalA biosynthesis, UDP-Glc => UDP-GlcA => UDP-GalA (M00999)
